One subsystem of Psychrobacter_cryohalolentis_S28_bc23__testmultiplegenomes.RAST.fbamodel (TheMEMOLab/SalmonMicrobialGenomeAtlas_SMGA), a genome-scale metabolic model of Psychrobacter cryohalolentis: 15 reactions and 11 genes.
The model file names no subsystems; reactions are grouped by the subsystem or pathway that their identifiers have in BiGG, VMH, KEGG or MetaCyc, so a group may be only a fragment of its pathway.

reaction | equation | compartment | EC | gene rule | PMID
L-Tyrosine:2-oxoglutarate aminotransferase | 2-Oxoglutarate + L-Tyrosine ⇌ L-Glutamate + p-hydroxyphenylpyruvate | cytosol_0 | 2.6.1.1, 2.6.1.5, 2.6.1.57 | Psychrobacter_cryohalolentis_S28_bc23__testmultiplegenomes.RAST.CDS.1694 or Psychrobacter_cryohalolentis_S28_bc23__testmultiplegenomes.RAST.CDS.1694 or Psychrobacter_cryohalolentis_S28_bc23__testmultiplegenomes.RAST.CDS.1227 or (Psychrobacter_cryohalolentis_S28_bc23__testmultiplegenomes.RAST.CDS.2366 and Psychrobacter_cryohalolentis_S28_bc23__testmultiplegenomes.RAST.CDS.1332) or Psychrobacter_cryohalolentis_S28_bc23__testmultiplegenomes.RAST.CDS.807 | -
4 Hydroxyphenylpyruvate oxygen oxidoreductase hydroxylating decarboxylating | O2 + p-hydroxyphenylpyruvate → CO2 + Homogentisate | cytosol_0 | 1.13.11.27 | Psychrobacter_cryohalolentis_S28_bc23__testmultiplegenomes.RAST.CDS.1692 | -
chorismate pyruvate-lyase (4-hydroxybenzoate-forming) | Chorismate → Pyruvate + 4-Hydroxybenzoate | cytosol_0 | 4.1.3.40 | Psychrobacter_cryohalolentis_S28_bc23__testmultiplegenomes.RAST.CDS.349 | -
solanesyl-diphosphate:4-hydroxybenzoate nonaprenyltransferase | 4-Hydroxybenzoate + Solanesyl diphosphate → PPi + H+ + Nonaprenyl-4-hydroxybenzoate | cytosol_0 | 2.5.1.39 | Psychrobacter_cryohalolentis_S28_bc23__testmultiplegenomes.RAST.CDS.2146 | -
all trans octaprenyl diphosphate 4 hydroxybenzoate 3 octaprenyltransferase | 4-Hydroxybenzoate + Farnesylfarnesylgeraniol → PPi + H+ + 3-Octaprenyl-4-hydroxybenzoate | cytosol_0 | 2.5.1.-, 2.5.1.39 | Psychrobacter_cryohalolentis_S28_bc23__testmultiplegenomes.RAST.CDS.2146 | -
3 octaprenyl 4 hydroxybenzoate carboxy lyase | H+ + 3-Octaprenyl-4-hydroxybenzoate → CO2 + 2-Octaprenylphenol | cytosol_0 | 4.1.1.- | unknown gene | -
rxn03394 | NADPH + O2 + H+ + 2-Octaprenylphenol → H2O + NADP + 2-Octaprenyl-6-hydroxyphenol | cytosol_0 | 1.14.13.- | Psychrobacter_cryohalolentis_S28_bc23__testmultiplegenomes.RAST.CDS.666 | -
S adenosyl L methionine 3 all trans octaprenylbenzene 1 2 diol 2 O methyltransferase | S-Adenosyl-L-methionine + 2-Octaprenyl-6-hydroxyphenol ⇌ S-Adenosyl-homocysteine + H+ + 2-Octaprenyl-6-methoxyphenol | cytosol_0 | 2.1.1.222 | Psychrobacter_cryohalolentis_S28_bc23__testmultiplegenomes.RAST.CDS.134 or Psychrobacter_cryohalolentis_S28_bc23__testmultiplegenomes.RAST.CDS.134 | -
3-demethylubiquinone-9 3-o-methyltransferase | S-Adenosyl-L-methionine + 2-Octaprenyl-3-methyl-5-hydroxy-6-methoxy-1,4-benzoquinone ⇌ S-Adenosyl-homocysteine + H+ + Ubiquinone-8 | cytosol_0 | 2.1.1.64 | Psychrobacter_cryohalolentis_S28_bc23__testmultiplegenomes.RAST.CDS.134 or Psychrobacter_cryohalolentis_S28_bc23__testmultiplegenomes.RAST.CDS.134 | -
rxn03396 | NADPH + O2 + 2-Octaprenyl-6-methoxyphenol → H2O + NADP + H+ + 2-Octaprenyl-6-methoxy-1,4-benzoquinone | cytosol_0 | 1.14.13.- | Psychrobacter_cryohalolentis_S28_bc23__testmultiplegenomes.RAST.CDS.665 | -
rxn03397_c0 | S-Adenosyl-L-methionine + 2-Octaprenyl-6-methoxy-1,4-benzoquinone → H+ + 2-Octaprenyl-3-methyl-6-methoxy-1,4-benzoquinone + S-Adenosyl-homocysteine | cytosol_0 | 2.1.1.201 | unknown gene | -
2 Octaprenyl 3 methyl 6 methoxy 1 4 benzoquinone NADPH2 oxygen oxidoreductase | 2-Octaprenyl-3-methyl-6-methoxy-1,4-benzoquinone + H+ + NADPH + O2 → 2-Octaprenyl-3-methyl-5-hydroxy-6-methoxy-1,4-benzoquinone + H2O + NADP | cytosol_0 | 1.14.13.- | unknown gene | -
1R 6R 6 hydroxy 2 succinylcyclohexa 2 4 diene 1 carboxylate hydrolyase 2 succinylbenzoate forming | SHCHC → Succinylbenzoate + H2O | cytosol_0 | 4.2.1.113 | unknown gene | -
O-Succinylbenzoate:CoA ligase (AMP-forming) | Succinylbenzoate + CoA + ATP → AMP + H+ + PPi + Succinylbenzoyl-CoA | cytosol_0 | 6.2.1.26 | unknown gene | -
Chorismate hydroxymutase | Chorismate → Isochorismate | cytosol_0 | 5.4.4.2, 5.4.99.6 | unknown gene | -

Subsystem: Ubiquinone and other terpenoid-quinone biosynthesis